EMBL GEMs Corynebacterium jeddahense JCB: Murein Recycling
Organism: Corynebacterium jeddahense JCB
11 reactions and 4 genes.
The model file names no subsystems; reactions are grouped by the subsystem or pathway that their identifiers have in BiGG, VMH, KEGG or MetaCyc, so a group may be only a fragment of its pathway.

- D-Alanyl-D-alanine + H2O → 2 D-Alanine in the cytosol. D-alanine-D-alanine dipeptidase (EC 3.4.13.22), encoded by WP_052333813.1.
- H2O + Two disacharide linked murein units, pentapeptide crosslinked tetrapeptide (A2pm->D-ala) (middle of chain) → Two linked disacharide pentapeptide and tetrapeptide murein units (uncrosslinked, middle of chain) in the periplasm. Murein D,D-endopeptidase (murein5px4p) (periplasm), encoded by WP_042407426.1.
- H2O + Three disacharide linked murein units (tetrapeptide crosslinked tetrapeptide (A2pm->D-ala) & tetrapeptide corsslinked tetrapeptide (A2pm->D-ala)) (middle of chain) → Three disacharide linked murein units (tetrapeptide crosslinked tetrapeptide (A2pm->D-ala), one uncrosslinked tetrapaptide) (middle of chain) in the periplasm. Murein D,D-endopeptidase (murein4px4px4p) (periplasm), encoded by WP_042407426.1.
- Three disacharide linked murein units (tetrapeptide crosslinked tetrapeptide (A2pm->D-ala), one uncrosslinked tetrapaptide) (middle of chain) → N-Acetyl-D-glucosamine(anhydrous)N-Acetylmuramyl-tetrapeptide + Two disacharide linked murein units, tetrapeptide corsslinked tetrapeptide (A2pm->D-ala) (middle of chain) in the periplasm. Murein lytic transglycosylase (murein4px4p4p) (periplasm), no gene assigned.
- N-Acetyl-D-glucosamine(anhydrous)N-Acetylmuramyl-tetrapeptide + H2O → L-alanine-D-glutamate-meso-2,6-diaminoheptanedioate-D-alanine + N-Acetyl-D-glucosamine(anhydrous)N-Acetylmuramic acid in the periplasm. N-Acetyl-D-glucosamine(anhydrous)N-Acetylmuramyl-tetrapeptide amidase (periplasm), no gene assigned.
- N-Acetyl-D-glucosamine(anhydrous)N-Acetylmuramyl-tetrapeptide + H2O → D-Alanine + N-Acetyl-D-glucosamine(anhydrous)N-Acetylmuramyl-tripeptide in the periplasm. N-Acetyl-D-glucosamine(anhydrous)N-Acetylmuramyl-tetrapeptide L,D-carboxypeptidase (periplasmic), no gene assigned.
- N-Acetyl-D-glucosamine(anhydrous)N-Acetylmuramyl-tripeptide + H2O → L-alanine-D-glutamate-meso-2,6-diaminoheptanedioate + N-Acetyl-D-glucosamine(anhydrous)N-Acetylmuramic acid in the periplasm. N-Acetyl-D-glucosamine(anhydrous)N-Acetylmuramyl-tripeptide amidase (periplasm), no gene assigned.
- H2O + Two disacharide linked murein units, tetrapeptide corsslinked tetrapeptide (A2pm->D-ala) (middle of chain) → Two linked disacharide tetrapeptide murein units (uncrosslinked, middle of chain) in the periplasm. Murein D,D-endopeptidase (murein4px4p) (periplasm), encoded by WP_042407426.1.
- Two linked disacharide tetrapeptide murein units (uncrosslinked, middle of chain) → 2 N-Acetyl-D-glucosamine(anhydrous)N-Acetylmuramyl-tetrapeptide in the periplasm. Murein lytic transglycosylase (murein4p4p) (periplasm), no gene assigned.
- H2O + Two disacharide linked murein units, pentapeptide corsslinked tripeptide (A2pm->A2pm) (middle of chain) → Two linked disacharide pentapeptide and tripeptide murein units (uncrosslinked, middle of chain) in the periplasm. Murein L,D-endopeptidase (murein5px3p) (periplasm), encoded by WP_042408373.1 or WP_042408378.1.
- Two linked disacharide tetrapeptide and tripeptide murein units (uncrosslinked, middle of chain) → N-Acetyl-D-glucosamine(anhydrous)N-Acetylmuramyl-tripeptide + N-Acetyl-D-glucosamine(anhydrous)N-Acetylmuramyl-tetrapeptide in the periplasm. Murein lytic transglycosylase (murein4p3p) (periplasm), no gene assigned.